One subsystem of iECSF_1327 (pascalaldo/bigg_models_data), a genome-scale metabolic model of an organism or community that the file does not name: 248 reactions and 26 genes (part 2 of 2).
The model file names no subsystems; reactions are grouped by the subsystem or pathway that their identifiers have in BiGG, VMH, KEGG or MetaCyc, so a group may be only a fragment of its pathway.

125. 2-acyl-glycerophospho-glycerol acyltransferase (n-C18:1)
   2-Acyl-sn-glycero-3-phosphoglycerol (n-C18:1) + ATP + octadecenoate (n-C18:1) -> AMP + Phosphatidylglycerol (dioctadec-11-enoyl, n-C18:1) + Diphosphate  (cytosol)
   Genes: ECSF_2651

126. apolipoprotein N-acyltransferase (phosphatidylethanolamine, periplasm)
   applipoprotein + phosphatidylethanolamine (dihexadecanoyl, n-C16:0) -> 2-Acyl-sn-glycero-3-phosphoethanolamine (n-C16:0) + lipoprotein  (periplasm)
   Genes: ECSF_0595 and ECSF_1537

127. aldose reductase (acetol)
   Acetol + H+ + NADH -> (R)-Propane-1,2-diol + NAD+  (cytosol)
   Genes: ECSF_3807

128. Glycerophosphodiester phosphodiesterase (Glycerophosphocholine), EC 3.1.4.2, 3.1.4.46
   sn-Glycero-3-phosphocholine + H2O -> Choline + Glycerol 3-phosphate + H+  (cytosol)
   Genes: ECSF_3266

129. Glycerophosphodiester phosphodiesterase (Glycerophosphocholine), EC 3.1.4.2, 3.1.4.46
   sn-Glycero-3-phosphocholine + H2O -> Choline + Glycerol 3-phosphate + H+  (periplasm)
   Genes: ECSF_2119

130. Glycerophosphodiester phosphodiesterase (Glycerophosphoserine), EC 3.1.4.46
   Glycerophosphoserine + H2O -> Glycerol 3-phosphate + H+ + L-Serine  (cytosol)
   Genes: ECSF_3266

131. Glycerophosphodiester phosphodiesterase (Glycerophosphoserine), EC 3.1.4.46
   Glycerophosphoserine + H2O -> Glycerol 3-phosphate + H+ + L-Serine  (periplasm)
   Genes: ECSF_2119

132. Glycerophosphodiester phosphodiesterase (Glycerophosphoinositol), EC 3.1.4.44
   sn-Glycero-3-phospho-1-inositol + H2O -> Glycerol 3-phosphate + H+ + myo-Inositol  (cytosol)
   Genes: ECSF_3266

133. Glycerophosphodiester phosphodiesterase (Glycerophosphoinositol), EC 3.1.4.44
   sn-Glycero-3-phospho-1-inositol + H2O -> Glycerol 3-phosphate + H+ + myo-Inositol  (periplasm)
   Genes: ECSF_2119

134. Lysophospholipase L2 (2-acylglycerophosphotidate, n-C12:0), EC 3.1.1.5
   2-dodecanoyl-sn-glycerol 3-phosphate + H2O -> Dodecanoate (n-C12:0) + Glycerol 3-phosphate + 2 H+  (cytosol)
   Genes: ECSF_3665

135. Lysophospholipase L2 (2-acylglycerophosphotidate, n-C14:0), EC 3.1.1.5
   2-tetradecanoyl-sn-glycerol 3-phosphate + H2O -> Glycerol 3-phosphate + 2 H+ + tetradecanoate (n-C14:0)  (cytosol)
   Genes: ECSF_3665

136. Lysophospholipase L2 (2-acylglycerophosphotidate, n-C14:1), EC 3.1.1.5
   2-tetradec-7-enoyl-sn-glycerol 3-phosphate + H2O -> Glycerol 3-phosphate + 2 H+ + tetradecenoate (n-C14:1)  (cytosol)
   Genes: ECSF_3665

137. Lysophospholipase L2 (2-acylglycerophosphotidate, n-C16:0), EC 3.1.1.5
   2-hexadecanoyl-sn-glycerol 3-phosphate + H2O -> Glycerol 3-phosphate + 2 H+ + Hexadecanoate (n-C16:0)  (cytosol)
   Genes: ECSF_3665

138. Lysophospholipase L2 (2-acylglycerophosphotidate, n-C16:1)
   2-hexadec-9-enoyl-sn-glycerol 3-phosphate + H2O -> Glycerol 3-phosphate + 2 H+ + Hexadecenoate (n-C16:1)  (cytosol)
   Genes: ECSF_3665

139. Lysophospholipase L2 (2-acylglycerophosphotidate, n-C18:0), EC 3.1.1.5
   2-octadecanoyl-sn-glycerol 3-phosphate + H2O -> Glycerol 3-phosphate + 2 H+ + octadecanoate (n-C18:0)  (cytosol)
   Genes: ECSF_3665

140. Lysophospholipase L2 (2-acylglycerophosphotidate, n-C18:1)
   2-octadec-11-enoyl-sn-glycerol 3-phosphate + H2O -> Glycerol 3-phosphate + 2 H+ + octadecenoate (n-C18:1)  (cytosol)
   Genes: ECSF_3665

141. Lysophospholipase L2 (2-acylglycerophosphoethanolamine, n-C12:0)
   2-Acyl-sn-glycero-3-phosphoethanolamine (n-C12:0) + H2O -> Dodecanoate (n-C12:0) + sn-Glycero-3-phosphoethanolamine + H+  (cytosol)
   Genes: ECSF_3665

142. Lysophospholipase L2 (2-acylglycerophosphoethanolamine, n-C14:0)
   2-Acyl-sn-glycero-3-phosphoethanolamine (n-C14:0) + H2O -> sn-Glycero-3-phosphoethanolamine + H+ + tetradecanoate (n-C14:0)  (cytosol)
   Genes: ECSF_3665

143. Lysophospholipase L2 (2-acylglycerophosphoethanolamine, n-C14:1)
   2-Acyl-sn-glycero-3-phosphoethanolamine (n-C14:1) + H2O -> sn-Glycero-3-phosphoethanolamine + H+ + tetradecenoate (n-C14:1)  (cytosol)
   Genes: ECSF_3665

144. Lysophospholipase L2 (2-acylglycerophosphoethanolamine, n-C16:0), EC 3.1.1.5
   2-Acyl-sn-glycero-3-phosphoethanolamine (n-C16:0) + H2O -> sn-Glycero-3-phosphoethanolamine + H+ + Hexadecanoate (n-C16:0)  (cytosol)
   Genes: ECSF_3665

145. Lysophospholipase L2 (2-acylglycerophosphoethanolamine, n-C16:1)
   2-Acyl-sn-glycero-3-phosphoethanolamine (n-C16:1) + H2O -> sn-Glycero-3-phosphoethanolamine + H+ + Hexadecenoate (n-C16:1)  (cytosol)
   Genes: ECSF_3665

146. Lysophospholipase L2 (2-acylglycerophosphoethanolamine, n-C18:0), EC 3.1.1.5
   2-Acyl-sn-glycero-3-phosphoethanolamine (n-C18:0) + H2O -> sn-Glycero-3-phosphoethanolamine + H+ + octadecanoate (n-C18:0)  (cytosol)
   Genes: ECSF_3665

147. Lysophospholipase L2 (2-acylglycerophosphoethanolamine, n-C18:1)
   2-Acyl-sn-glycero-3-phosphoethanolamine (n-C18:1) + H2O -> sn-Glycero-3-phosphoethanolamine + H+ + octadecenoate (n-C18:1)  (cytosol)
   Genes: ECSF_3665

148. Lysophospholipase L2 (2-acylglycerophosphoglycerol, n-C12:0)
   2-Acyl-sn-glycero-3-phosphoglycerol (n-C12:0) + H2O -> Dodecanoate (n-C12:0) + Glycerophosphoglycerol + H+  (cytosol)
   Genes: ECSF_3665

149. Lysophospholipase L2 (2-acylglycerophosphoglycerol, n-C14:0)
   2-Acyl-sn-glycero-3-phosphoglycerol (n-C14:0) + H2O -> Glycerophosphoglycerol + H+ + tetradecanoate (n-C14:0)  (cytosol)
   Genes: ECSF_3665

150. Lysophospholipase L2 (2-acylglycerophosphoglycerol, n-C14:1)
   2-Acyl-sn-glycero-3-phosphoglycerol (n-C14:1) + H2O -> Glycerophosphoglycerol + H+ + tetradecenoate (n-C14:1)  (cytosol)
   Genes: ECSF_3665

151. Lysophospholipase L2 (2-acylglycerophosphoglycerol, n-C16:0)
   2-Acyl-sn-glycero-3-phosphoglycerol (n-C16:0) + H2O -> Glycerophosphoglycerol + H+ + Hexadecanoate (n-C16:0)  (cytosol)
   Genes: ECSF_3665

152. Lysophospholipase L2 (2-acylglycerophosphoglycerol, n-C16:1)
   2-Acyl-sn-glycero-3-phosphoglycerol (n-C16:1) + H2O -> Glycerophosphoglycerol + H+ + Hexadecenoate (n-C16:1)  (cytosol)
   Genes: ECSF_3665

153. Lysophospholipase L2 (2-acylglycerophosphoglycerol, n-C18:0)
   2-Acyl-sn-glycero-3-phosphoglycerol (n-C18:0) + H2O -> Glycerophosphoglycerol + H+ + octadecanoate (n-C18:0)  (cytosol)
   Genes: ECSF_3665

154. Lysophospholipase L2 (2-acylglycerophosphoglycerol, n-C18:1)
   2-Acyl-sn-glycero-3-phosphoglycerol (n-C18:1) + H2O -> Glycerophosphoglycerol + H+ + octadecenoate (n-C18:1)  (cytosol)
   Genes: ECSF_3665

155. phosphatidylglycerol phosphate phosphatase (periplasm, n-C14:0), EC 3.1.3.27
   H2O + Phosphatidylglycerophosphate (didodecanoyl, n-C12:0) -> Phosphatidylglycerol (didodecanoyl, n-C12:0) + Phosphate  (periplasm)
   Genes: ECSF_0378 or ECSF_1260

156. cardiolipin synthase (periplasmic, n-C12:0)
   2 Phosphatidylglycerol (didodecanoyl, n-C12:0) <-> cardiolipin (tetradodecanoyl, n-C12:0) + Glycerol  (periplasm)
   Genes: ECSF_0715 or ECSF_1230

157. cardiolipin hydrolase (periplasm, n-C12:0)
   cardiolipin (tetradodecanoyl, n-C12:0) + H2O -> H+ + 1,2-didodecanoyl-sn-glycerol 3-phosphate + Phosphatidylglycerol (didodecanoyl, n-C12:0)  (periplasm)

158. Phosphatidate phosphatase (periplasmic, n-C12:0)
   H2O + 1,2-didodecanoyl-sn-glycerol 3-phosphate -> 1,2-Diacyl-sn-glycerol (didodecanoyl, n-C12:0) + Phosphate  (periplasm)
   Genes: ECSF_1260

159. Phospholipase A1 (phosphatidate, n-C12:0) (periplasm), EC 3.1.1.32
   H2O + 1,2-didodecanoyl-sn-glycerol 3-phosphate -> 2-dodecanoyl-sn-glycerol 3-phosphate + Dodecanoate (n-C12:0)  (periplasm)
   Genes: ECSF_3660

160. Phospholipase A2 (phosphatidate, n-C12:0) (periplasm), EC 3.1.1.4
   H2O + 1,2-didodecanoyl-sn-glycerol 3-phosphate -> 1-dodecanoyl-sn-glycerol 3-phosphate + Dodecanoate (n-C12:0) + H+  (periplasm)
   Genes: ECSF_3660

161. Lysophospholipase L1 (2-acylglycerophosphotidate, n-C12:0) (periplasm), EC 3.1.1.5
   1-dodecanoyl-sn-glycerol 3-phosphate + H2O -> Dodecanoate (n-C12:0) + Glycerol 3-phosphate + H+  (periplasm)
   Genes: ECSF_0459

162. Phospholipase A1 (phosphatidylglycerol, n-C12:0) (periplasm)
   H2O + Phosphatidylglycerol (didodecanoyl, n-C12:0) -> 2-Acyl-sn-glycero-3-phosphoglycerol (n-C12:0) + Dodecanoate (n-C12:0) + H+  (periplasm)
   Genes: ECSF_3660

163. Phospholipase A2 (phosphatidylglycerol, n-C12:0) (periplasm)
   H2O + Phosphatidylglycerol (didodecanoyl, n-C12:0) -> 1-Acyl-sn-glycero-3-phosphoglycerol (n-C12:0) + Dodecanoate (n-C12:0) + H+  (periplasm)
   Genes: ECSF_3660

164. Lysophospholipase L1 (2-acylglycerophosphoglycerol, n-C12:0) (periplasm)
   1-Acyl-sn-glycero-3-phosphoglycerol (n-C12:0) + H2O -> Dodecanoate (n-C12:0) + Glycerophosphoglycerol + H+  (periplasm)
   Genes: ECSF_0459

165. Glycerophosphodiester phosphodiesterase (Glycerophosphoglycerol), EC 3.1.4.46
   Glycerophosphoglycerol + H2O -> Glycerol 3-phosphate + Glycerol + H+  (periplasm)
   Genes: ECSF_2119

166. cardiolipin synthase (periplasmic, n-C14:0)
   2 Phosphatidylglycerol (ditetradecanoyl, n-C14:0) <-> cardiolipin (tetratetradecanoyl, n-C14:0) + Glycerol  (periplasm)
   Genes: ECSF_1230 or ECSF_0715

167. cardiolipin hydrolase (periplasm, n-C14:0)
   cardiolipin (tetratetradecanoyl, n-C14:0) + H2O -> H+ + 1,2-ditetradecanoyl-sn-glycerol 3-phosphate + Phosphatidylglycerol (ditetradecanoyl, n-C14:0)  (periplasm)

168. Phosphatidate phosphatase (periplasmic, n-C14:0)
   H2O + 1,2-ditetradecanoyl-sn-glycerol 3-phosphate -> 1,2-Diacyl-sn-glycerol (ditetradecanoyl, n-C14:0) + Phosphate  (periplasm)
   Genes: ECSF_1260

169. Phospholipase A1 (phosphatidate, n-C14:0) (periplasm), EC 3.1.1.32
   H2O + 1,2-ditetradecanoyl-sn-glycerol 3-phosphate -> 2-tetradecanoyl-sn-glycerol 3-phosphate + tetradecanoate (n-C14:0)  (periplasm)
   Genes: ECSF_3660

170. Phospholipase A2 (phosphatidate, n-C14:0) (periplasm), EC 3.1.1.4
   H2O + 1,2-ditetradecanoyl-sn-glycerol 3-phosphate -> 1-tetradecanoyl-sn-glycerol 3-phosphate + H+ + tetradecanoate (n-C14:0)  (periplasm)
   Genes: ECSF_3660

171. Lysophospholipase L1 (2-acylglycerophosphotidate, n-C14:0) (periplasm), EC 3.1.1.5
   1-tetradecanoyl-sn-glycerol 3-phosphate + H2O -> Glycerol 3-phosphate + H+ + tetradecanoate (n-C14:0)  (periplasm)
   Genes: ECSF_0459

172. Phospholipase A1 (phosphatidylglycerol, n-C14:0) (periplasm)
   H2O + Phosphatidylglycerol (ditetradecanoyl, n-C14:0) -> 2-Acyl-sn-glycero-3-phosphoglycerol (n-C14:0) + H+ + tetradecanoate (n-C14:0)  (periplasm)
   Genes: ECSF_3660

173. Phospholipase A2 (phosphatidylglycerol, n-C14:0) (periplasm)
   H2O + Phosphatidylglycerol (ditetradecanoyl, n-C14:0) -> 1-Acyl-sn-glycero-3-phosphoglycerol (n-C14:0) + H+ + tetradecanoate (n-C14:0)  (periplasm)
   Genes: ECSF_3660

174. Lysophospholipase L1 (2-acylglycerophosphoglycerol, n-C14:0) (periplasm)
   1-Acyl-sn-glycero-3-phosphoglycerol (n-C14:0) + H2O -> Glycerophosphoglycerol + H+ + tetradecanoate (n-C14:0)  (periplasm)
   Genes: ECSF_0459

175. cardiolipin synthase (periplasmic, n-C14:1)
   2 Phosphatidylglycerol (ditetradec-7-enoyl, n-C14:1) <-> cardiolipin (tetratetradec-7-enoyl, n-C14:1) + Glycerol  (periplasm)
   Genes: ECSF_0715 or ECSF_1230

176. cardiolipin hydrolase (periplasm, n-C14:1)
   cardiolipin (tetratetradec-7-enoyl, n-C14:1) + H2O -> H+ + 1,2-ditetradec-7-enoyl-sn-glycerol 3-phosphate + Phosphatidylglycerol (ditetradec-7-enoyl, n-C14:1)  (periplasm)

177. Phosphatidate phosphatase (periplasmic, n-C14:1)
   H2O + 1,2-ditetradec-7-enoyl-sn-glycerol 3-phosphate -> 1,2-Diacyl-sn-glycerol (ditetradec-7-enoyl, n-C14:1) + Phosphate  (periplasm)
   Genes: ECSF_1260

178. Phospholipase A1 (phosphatidate, n-C14:1) (periplasm), EC 3.1.1.32
   H2O + 1,2-ditetradec-7-enoyl-sn-glycerol 3-phosphate -> 2-tetradec-7-enoyl-sn-glycerol 3-phosphate + tetradecenoate (n-C14:1)  (periplasm)
   Genes: ECSF_3660

179. Phospholipase A2 (phosphatidate, n-C14:1) (periplasm), EC 3.1.1.4
   H2O + 1,2-ditetradec-7-enoyl-sn-glycerol 3-phosphate -> 1-tetradec-7-enoyl-sn-glycerol 3-phosphate + H+ + tetradecenoate (n-C14:1)  (periplasm)
   Genes: ECSF_3660

180. Lysophospholipase L1 (2-acylglycerophosphotidate, n-C14:1) (periplasm), EC 3.1.1.5
   1-tetradec-7-enoyl-sn-glycerol 3-phosphate + H2O -> Glycerol 3-phosphate + H+ + tetradecenoate (n-C14:1)  (periplasm)
   Genes: ECSF_0459

181. Phospholipase A1 (phosphatidylglycerol, n-C14:1) (periplasm)
   H2O + Phosphatidylglycerol (ditetradec-7-enoyl, n-C14:1) -> 2-Acyl-sn-glycero-3-phosphoglycerol (n-C14:1) + H+ + tetradecenoate (n-C14:1)  (periplasm)
   Genes: ECSF_3660

182. Phospholipase A2 (phosphatidylglycerol, n-C14:1) (periplasm)
   H2O + Phosphatidylglycerol (ditetradec-7-enoyl, n-C14:1) -> 1-Acyl-sn-glycero-3-phosphoglycerol (n-C14:1) + H+ + tetradecenoate (n-C14:1)  (periplasm)
   Genes: ECSF_3660

183. Lysophospholipase L1 (2-acylglycerophosphoglycerol, n-C14:1) (periplasm)
   1-Acyl-sn-glycero-3-phosphoglycerol (n-C14:1) + H2O -> Glycerophosphoglycerol + H+ + tetradecenoate (n-C14:1)  (periplasm)
   Genes: ECSF_0459

184. cardiolipin synthase (periplasmic, n-C16:0)
   2 Phosphatidylglycerol (dihexadecanoyl, n-C16:0) <-> cardiolipin (tetrahexadecanoyl, n-C16:0) + Glycerol  (periplasm)
   Genes: ECSF_0715 or ECSF_1230

185. cardiolipin hydrolase (periplasm, n-C16:0)
   cardiolipin (tetrahexadecanoyl, n-C16:0) + H2O -> H+ + 1,2-dihexadecanoyl-sn-glycerol 3-phosphate + Phosphatidylglycerol (dihexadecanoyl, n-C16:0)  (periplasm)

186. Phosphatidate phosphatase (periplasmic, n-C16:0), EC 3.1.3.4
   H2O + 1,2-dihexadecanoyl-sn-glycerol 3-phosphate -> 1,2-Diacyl-sn-glycerol (dihexadecanoyl, n-C16:0) + Phosphate  (periplasm)
   Genes: ECSF_1260

187. Phospholipase A1 (phosphatidate, n-C16:0) (periplasm), EC 3.1.1.32
   H2O + 1,2-dihexadecanoyl-sn-glycerol 3-phosphate -> 2-hexadecanoyl-sn-glycerol 3-phosphate + Hexadecanoate (n-C16:0)  (periplasm)
   Genes: ECSF_3660

188. Phospholipase A2 (phosphatidate, n-C16:0) (periplasm), EC 3.1.1.4
   H2O + 1,2-dihexadecanoyl-sn-glycerol 3-phosphate -> 1-hexadecanoyl-sn-glycerol 3-phosphate + H+ + Hexadecanoate (n-C16:0)  (periplasm)
   Genes: ECSF_3660

189. Lysophospholipase L1 (2-acylglycerophosphotidate, n-C16:0) (periplasm), EC 3.1.1.5
   1-hexadecanoyl-sn-glycerol 3-phosphate + H2O -> Glycerol 3-phosphate + H+ + Hexadecanoate (n-C16:0)  (periplasm)
   Genes: ECSF_0459

190. apolipoprotein N-acyltransferase (phosphatidylglycerol, periplasm)
   applipoprotein + Phosphatidylglycerol (dihexadecanoyl, n-C16:0) -> 2-Acyl-sn-glycero-3-phosphoglycerol (n-C16:0) + lipoprotein  (periplasm)
   Genes: ECSF_0595 and ECSF_1537

191. Phospholipase A1 (phosphatidylglycerol, n-C16:0) (periplasm)
   H2O + Phosphatidylglycerol (dihexadecanoyl, n-C16:0) -> 2-Acyl-sn-glycero-3-phosphoglycerol (n-C16:0) + H+ + Hexadecanoate (n-C16:0)  (periplasm)
   Genes: ECSF_3660

192. Phospholipase A2 (phosphatidylglycerol, n-C16:0) (periplasm)
   H2O + Phosphatidylglycerol (dihexadecanoyl, n-C16:0) -> 1-Acyl-sn-glycero-3-phosphoglycerol (n-C16:0) + H+ + Hexadecanoate (n-C16:0)  (periplasm)
   Genes: ECSF_3660

193. Lysophospholipase L1 (2-acylglycerophosphoglycerol, n-C16:0) (periplasm)
   1-Acyl-sn-glycero-3-phosphoglycerol (n-C16:0) + H2O -> Glycerophosphoglycerol + H+ + Hexadecanoate (n-C16:0)  (periplasm)
   Genes: ECSF_0459

194. cardiolipin synthase (periplasmic, n-C16:1)
   2 Phosphatidylglycerol (dihexadec-9-enoyl, n-C16:1) <-> cardiolipin (tetrahexadec-9-enoyl, n-C16:1) + Glycerol  (periplasm)
   Genes: ECSF_1230 or ECSF_0715

195. cardiolipin hydrolase (periplasm, n-C16:1)
   cardiolipin (tetrahexadec-9-enoyl, n-C16:1) + H2O -> H+ + 1,2-dihexadec-9-enoyl-sn-glycerol 3-phosphate + Phosphatidylglycerol (dihexadec-9-enoyl, n-C16:1)  (periplasm)

196. Phosphatidate phosphatase (periplasmic, n-C16:1)
   H2O + 1,2-dihexadec-9-enoyl-sn-glycerol 3-phosphate -> 1,2-Diacyl-sn-glycerol (dihexadec-9-enoyl, n-C16:1) + Phosphate  (periplasm)
   Genes: ECSF_1260

197. Phospholipase A1 (phosphatidate, n-C16:1) (periplasm)
   H2O + 1,2-dihexadec-9-enoyl-sn-glycerol 3-phosphate -> 2-hexadec-9-enoyl-sn-glycerol 3-phosphate + Hexadecenoate (n-C16:1)  (periplasm)
   Genes: ECSF_3660

198. Phospholipase A2 (phosphatidate, n-C16:1) (periplasm)
   H2O + 1,2-dihexadec-9-enoyl-sn-glycerol 3-phosphate -> 1-hexadec-9-enoyl-sn-glycerol 3-phosphate + H+ + Hexadecenoate (n-C16:1)  (periplasm)
   Genes: ECSF_3660

199. Lysophospholipase L1 (2-acylglycerophosphotidate, n-C16:1) (periplasm)
   1-hexadec-9-enoyl-sn-glycerol 3-phosphate + H2O -> Glycerol 3-phosphate + H+ + Hexadecenoate (n-C16:1)  (periplasm)
   Genes: ECSF_0459

200. Phospholipase A1 (phosphatidylglycerol, n-C16:1) (periplasm)
   H2O + Phosphatidylglycerol (dihexadec-9-enoyl, n-C16:1) -> 2-Acyl-sn-glycero-3-phosphoglycerol (n-C16:1) + H+ + Hexadecenoate (n-C16:1)  (periplasm)
   Genes: ECSF_3660

201. Phospholipase A2 (phosphatidylglycerol, n-C16:1) (periplasm)
   H2O + Phosphatidylglycerol (dihexadec-9-enoyl, n-C16:1) -> 1-Acyl-sn-glycero-3-phosphoglycerol (n-C16:1) + H+ + Hexadecenoate (n-C16:1)  (periplasm)
   Genes: ECSF_3660

202. Lysophospholipase L1 (2-acylglycerophosphoglycerol, n-C16:1) (periplasm)
   1-Acyl-sn-glycero-3-phosphoglycerol (n-C16:1) + H2O -> Glycerophosphoglycerol + H+ + Hexadecenoate (n-C16:1)  (periplasm)
   Genes: ECSF_0459

203. cardiolipin synthase (periplasmic, n-C18:0)
   2 Phosphatidylglycerol (dioctadecanoyl, n-C18:0) <-> cardiolipin (tetraoctadecanoyl, n-C18:0) + Glycerol  (periplasm)
   Genes: ECSF_0715 or ECSF_1230

204. cardiolipin hydrolase (periplasm, n-C18:0)
   cardiolipin (tetraoctadecanoyl, n-C18:0) + H2O -> H+ + 1,2-dioctadecanoyl-sn-glycerol 3-phosphate + Phosphatidylglycerol (dioctadecanoyl, n-C18:0)  (periplasm)

205. Phosphatidate phosphatase (periplasmic, n-C18:0)
   H2O + 1,2-dioctadecanoyl-sn-glycerol 3-phosphate -> 1,2-Diacyl-sn-glycerol (dioctadecanoyl, n-C18:0) + Phosphate  (periplasm)
   Genes: ECSF_1260

206. Phospholipase A1 (phosphatidate, n-C18:0) (periplasm), EC 3.1.1.32
   H2O + 1,2-dioctadecanoyl-sn-glycerol 3-phosphate -> 2-octadecanoyl-sn-glycerol 3-phosphate + octadecanoate (n-C18:0)  (periplasm)
   Genes: ECSF_3660

207. Phospholipase A2 (phosphatidate, n-C18:0) (periplasm), EC 3.1.1.4
   H2O + 1,2-dioctadecanoyl-sn-glycerol 3-phosphate -> 1-octadecanoyl-sn-glycerol 3-phosphate + H+ + octadecanoate (n-C18:0)  (periplasm)
   Genes: ECSF_3660

208. Lysophospholipase L1 (2-acylglycerophosphotidate, n-C18:0) (periplasm), EC 3.1.1.5
   1-octadecanoyl-sn-glycerol 3-phosphate + H2O -> Glycerol 3-phosphate + H+ + octadecanoate (n-C18:0)  (periplasm)
   Genes: ECSF_0459

209. Phospholipase A1 (phosphatidylglycerol, n-C18:0) (periplasm)
   H2O + Phosphatidylglycerol (dioctadecanoyl, n-C18:0) -> 2-Acyl-sn-glycero-3-phosphoglycerol (n-C18:0) + H+ + octadecanoate (n-C18:0)  (periplasm)
   Genes: ECSF_3660

210. Phospholipase A2 (phosphatidylglycerol, n-C18:0) (periplasm)
   H2O + Phosphatidylglycerol (dioctadecanoyl, n-C18:0) -> 1-Acyl-sn-glycero-3-phosphoglycerol (n-C18:0) + H+ + octadecanoate (n-C18:0)  (periplasm)
   Genes: ECSF_3660

211. Lysophospholipase L1 (2-acylglycerophosphoglycerol, n-C18:0) (periplasm)
   1-Acyl-sn-glycero-3-phosphoglycerol (n-C18:0) + H2O -> Glycerophosphoglycerol + H+ + octadecanoate (n-C18:0)  (periplasm)
   Genes: ECSF_0459

212. cardiolipin synthase (periplasmic, n-C18:1)
   2 Phosphatidylglycerol (dioctadec-11-enoyl, n-C18:1) <-> cardiolipin (tetraoctadec-11-enoyl, n-C18:1) + Glycerol  (periplasm)
   Genes: ECSF_0715 or ECSF_1230

213. cardiolipin hydrolase (periplasm, n-C18:1)
   cardiolipin (tetraoctadec-11-enoyl, n-C18:1) + H2O -> H+ + 1,2-dioctadec-11-enoyl-sn-glycerol 3-phosphate + Phosphatidylglycerol (dioctadec-11-enoyl, n-C18:1)  (periplasm)

214. Phosphatidate phosphatase (periplasmic, n-C18:1)
   H2O + 1,2-dioctadec-11-enoyl-sn-glycerol 3-phosphate -> 1,2-Diacyl-sn-glycerol (dioctadec-11-enoyl, n-C18:1) + Phosphate  (periplasm)
   Genes: ECSF_1260

215. Phospholipase A1 (phosphatidate, n-C18:1) (periplasm)
   H2O + 1,2-dioctadec-11-enoyl-sn-glycerol 3-phosphate -> 2-octadec-11-enoyl-sn-glycerol 3-phosphate + octadecenoate (n-C18:1)  (periplasm)
   Genes: ECSF_3660

216. Phospholipase A2 (phosphatidate, n-C18:1) (periplasm)
   H2O + 1,2-dioctadec-11-enoyl-sn-glycerol 3-phosphate -> 1-octadec-11-enoyl-sn-glycerol 3-phosphate + H+ + octadecenoate (n-C18:1)  (periplasm)
   Genes: ECSF_3660

217. Lysophospholipase L1 (2-acylglycerophosphotidate, n-C18:1) (periplasm)
   1-octadec-11-enoyl-sn-glycerol 3-phosphate + H2O -> Glycerol 3-phosphate + H+ + octadecenoate (n-C18:1)  (periplasm)
   Genes: ECSF_0459

218. Phospholipase A1 (phosphatidylglycerol, n-C18:1) (periplasm)
   H2O + Phosphatidylglycerol (dioctadec-11-enoyl, n-C18:1) -> 2-Acyl-sn-glycero-3-phosphoglycerol (n-C18:1) + H+ + octadecenoate (n-C18:1)  (periplasm)
   Genes: ECSF_3660

219. Phospholipase A2 (phosphatidylglycerol, n-C18:1) (periplasm)
   H2O + Phosphatidylglycerol (dioctadec-11-enoyl, n-C18:1) -> 1-Acyl-sn-glycero-3-phosphoglycerol (n-C18:1) + H+ + octadecenoate (n-C18:1)  (periplasm)
   Genes: ECSF_3660

220. Lysophospholipase L1 (2-acylglycerophosphoglycerol, n-C18:1) (periplasm)
   1-Acyl-sn-glycero-3-phosphoglycerol (n-C18:1) + H2O -> Glycerophosphoglycerol + H+ + octadecenoate (n-C18:1)  (periplasm)
   Genes: ECSF_0459

221. phosphatidylglycerol phosphate phosphatase (periplasm, n-C14:0)
   H2O + Phosphatidylglycerophosphate (ditetradecanoyl, n-C14:0) -> Phosphatidylglycerol (ditetradecanoyl, n-C14:0) + Phosphate  (periplasm)
   Genes: ECSF_0378 or ECSF_1260

222. phosphatidylglycerol phosphate phosphatase (periplasm, n-C14:1)
   H2O + Phosphatidylglycerophosphate (ditetradec-7-enoyl, n-C14:1) -> Phosphatidylglycerol (ditetradec-7-enoyl, n-C14:1) + Phosphate  (periplasm)
   Genes: ECSF_0378 or ECSF_1260

223. phosphatidylglycerol phosphate phosphatase (periplasm, n-C16:0), EC 3.1.3.27
   H2O + Phosphatidylglycerophosphate (dihexadecanoyl, n-C16:0) -> Phosphatidylglycerol (dihexadecanoyl, n-C16:0) + Phosphate  (periplasm)
   Genes: ECSF_0378 or ECSF_1260

224. phosphatidylglycerol phosphate phosphatase (periplasm, n-C16:1), EC 3.1.3.27
   H2O + Phosphatidylglycerophosphate (dihexadec-9-enoyl, n-C16:1) -> Phosphatidylglycerol (dihexadec-9-enoyl, n-C16:1) + Phosphate  (periplasm)
   Genes: ECSF_0378 or ECSF_1260

225. phosphatidylglycerol phosphate phosphatase (periplasm, n-C18:0), EC 3.1.3.27
   H2O + Phosphatidylglycerophosphate (dioctadecanoyl, n-C18:0) -> Phosphatidylglycerol (dioctadecanoyl, n-C18:0) + Phosphate  (periplasm)
   Genes: ECSF_0378 or ECSF_1260

226. phosphatidylglycerol phosphate phosphatase (periplasm, n-C18:1), EC 3.1.3.27
   H2O + Phosphatidylglycerophosphate (dioctadec-11-enoyl, n-C18:1) -> Phosphatidylglycerol (dioctadec-11-enoyl, n-C18:1) + Phosphate  (periplasm)
   Genes: ECSF_0378 or ECSF_1260

227. Phospholipase A1 (phosphatidylethanolamine, n-C12:0) (periplasm)
   H2O + phosphatidylethanolamine (didodecanoyl, n-C12:0) -> 2-Acyl-sn-glycero-3-phosphoethanolamine (n-C12:0) + Dodecanoate (n-C12:0) + H+  (periplasm)
   Genes: ECSF_3660

228. Phospholipase A1 (phosphatidylethanolamine, n-C14:0) (periplasm)
   H2O + phosphatidylethanolamine (ditetradecanoyl, n-C14:0) -> 2-Acyl-sn-glycero-3-phosphoethanolamine (n-C14:0) + H+ + tetradecanoate (n-C14:0)  (periplasm)
   Genes: ECSF_3660

229. Phospholipase A1 (phosphatidylethanolamine, n-C14:1) (periplasm)
   H2O + phosphatidylethanolamine (ditetradec-7-enoyl, n-C14:1) -> 2-Acyl-sn-glycero-3-phosphoethanolamine (n-C14:1) + H+ + tetradecenoate (n-C14:1)  (periplasm)
   Genes: ECSF_3660

230. Phospholipase A1 (phosphatidylethanolamine, n-C16:0) (periplasm), EC 3.1.1.32
   H2O + phosphatidylethanolamine (dihexadecanoyl, n-C16:0) -> 2-Acyl-sn-glycero-3-phosphoethanolamine (n-C16:0) + H+ + Hexadecanoate (n-C16:0)  (periplasm)
   Genes: ECSF_3660

231. Phospholipase A1 (phosphatidylethanolamine, n-C16:1) (periplasm)
   H2O + phosphatidylethanolamine (dihexadec-9enoyl, n-C16:1) -> 2-Acyl-sn-glycero-3-phosphoethanolamine (n-C16:1) + H+ + Hexadecenoate (n-C16:1)  (periplasm)
   Genes: ECSF_3660

232. Phospholipase A1 (phosphatidylethanolamine, n-C18:0) (periplasm), EC 3.1.1.32
   H2O + phosphatidylethanolamine (dioctadecanoyl, n-C18:0) -> 2-Acyl-sn-glycero-3-phosphoethanolamine (n-C18:0) + H+ + octadecanoate (n-C18:0)  (periplasm)
   Genes: ECSF_3660

233. Phospholipase A1 (phosphatidylethanolamine, n-C18:1) (periplasm)
   H2O + phosphatidylethanolamine (dioctadec-11-enoyl, n-C18:1) -> 2-Acyl-sn-glycero-3-phosphoethanolamine (n-C18:1) + H+ + octadecenoate (n-C18:1)  (periplasm)
   Genes: ECSF_3660

234. Phospholipase A2 (phosphatidylethanolamine, n-C12:0) (periplasm)
   H2O + phosphatidylethanolamine (didodecanoyl, n-C12:0) -> 1-Acyl-sn-glycero-3-phosphoethanolamine (n-C12:0) + Dodecanoate (n-C12:0) + H+  (periplasm)
   Genes: ECSF_3660

235. Lysophospholipase L1 (2-acylglycerophosphoethanolamine, n-C12:0) (periplasm)
   1-Acyl-sn-glycero-3-phosphoethanolamine (n-C12:0) + H2O -> Dodecanoate (n-C12:0) + sn-Glycero-3-phosphoethanolamine + H+  (periplasm)
   Genes: ECSF_0459

236. Glycerophosphodiester phosphodiesterase (Glycerophosphoethanolamine), EC 3.1.4.2, 3.1.4.46
   sn-Glycero-3-phosphoethanolamine + H2O -> Ethanolamine + Glycerol 3-phosphate + H+  (periplasm)
   Genes: ECSF_2119

237. Phospholipase A2 (phosphatidylethanolamine, n-C14:0) (periplasm)
   H2O + phosphatidylethanolamine (ditetradecanoyl, n-C14:0) -> 1-Acyl-sn-glycero-3-phosphoethanolamine (n-C14:0) + H+ + tetradecanoate (n-C14:0)  (periplasm)
   Genes: ECSF_3660

238. Lysophospholipase L1 (2-acylglycerophosphoethanolamine, n-C14:0) (periplasm)
   1-Acyl-sn-glycero-3-phosphoethanolamine (n-C14:0) + H2O -> sn-Glycero-3-phosphoethanolamine + H+ + tetradecanoate (n-C14:0)  (periplasm)
   Genes: ECSF_0459

239. Phospholipase A2 (phosphatidylethanolamine, n-C14:1) (periplasm)
   H2O + phosphatidylethanolamine (ditetradec-7-enoyl, n-C14:1) -> 1-Acyl-sn-glycero-3-phosphoethanolamine (n-C14:1) + H+ + tetradecenoate (n-C14:1)  (periplasm)
   Genes: ECSF_3660

240. Lysophospholipase L1 (2-acylglycerophosphoethanolamine, n-C14:1) (periplasm)
   1-Acyl-sn-glycero-3-phosphoethanolamine (n-C14:1) + H2O -> sn-Glycero-3-phosphoethanolamine + H+ + tetradecenoate (n-C14:1)  (periplasm)
   Genes: ECSF_0459

241. Phospholipase A2 (phosphatidylethanolamine, n-C16:0) (periplasm)
   H2O + phosphatidylethanolamine (dihexadecanoyl, n-C16:0) -> 1-Acyl-sn-glycero-3-phosphoethanolamine (n-C16:0) + H+ + Hexadecanoate (n-C16:0)  (periplasm)
   Genes: ECSF_3660

242. Lysophospholipase L1 (2-acylglycerophosphoethanolamine, n-C16:0) (periplasm)
   1-Acyl-sn-glycero-3-phosphoethanolamine (n-C16:0) + H2O -> sn-Glycero-3-phosphoethanolamine + H+ + Hexadecanoate (n-C16:0)  (periplasm)
   Genes: ECSF_0459

243. Phospholipase A2 (phosphatidylethanolamine, n-C16:1) (periplasm)
   H2O + phosphatidylethanolamine (dihexadec-9enoyl, n-C16:1) -> 1-Acyl-sn-glycero-3-phosphoethanolamine (n-C16:1) + H+ + Hexadecenoate (n-C16:1)  (periplasm)
   Genes: ECSF_3660

244. Lysophospholipase L1 (2-acylglycerophosphoethanolamine, n-C16:1) (periplasm)
   1-Acyl-sn-glycero-3-phosphoethanolamine (n-C16:1) + H2O -> sn-Glycero-3-phosphoethanolamine + H+ + Hexadecenoate (n-C16:1)  (periplasm)
   Genes: ECSF_0459

245. Phospholipase A2 (phosphatidylethanolamine, n-C18:0) (periplasm)
   H2O + phosphatidylethanolamine (dioctadecanoyl, n-C18:0) -> 1-Acyl-sn-glycero-3-phosphoethanolamine (n-C18:0) + H+ + octadecanoate (n-C18:0)  (periplasm)
   Genes: ECSF_3660

246. Lysophospholipase L1 (2-acylglycerophosphoethanolamine, n-C18:0) (periplasm)
   1-Acyl-sn-glycero-3-phosphoethanolamine (n-C18:0) + H2O -> sn-Glycero-3-phosphoethanolamine + H+ + octadecanoate (n-C18:0)  (periplasm)
   Genes: ECSF_0459

247. Phospholipase A2 (phosphatidylethanolamine, n-C18:1) (periplasm)
   H2O + phosphatidylethanolamine (dioctadec-11-enoyl, n-C18:1) -> 1-Acyl-sn-glycero-3-phosphoethanolamine (n-C18:1) + H+ + octadecenoate (n-C18:1)  (periplasm)
   Genes: ECSF_3660

248. Lysophospholipase L1 (2-acylglycerophosphoethanolamine, n-C18:1) (periplasm)
   1-Acyl-sn-glycero-3-phosphoethanolamine (n-C18:1) + H2O -> sn-Glycero-3-phosphoethanolamine + H+ + octadecenoate (n-C18:1)  (periplasm)
   Genes: ECSF_0459

Subsystem: Glycerophospholipid metabolism